Organism: Rattus norvegicus
Category: Metabolic

Summary:
A triglyceride (TG, triacylglycerol, TAG, or triacylglyceride) is an ester derived from glycerol and three fatty acids. Triglycerides are the main constituents of body fat in humans and other animals, as well as vegetable fat. They are also present in the blood to enable the bidirectional transference of adipose fat and blood glucose from the liver, and are a major component of human skin oils (Wikipedia). De novo biosynthesis of triglycerides is also known as the phosphatidic acid pathway, and it is mainly associated with the liver and adipose tissue. All membrane-localized enzymes are coloured dark green in the image. First, dihydroxyacetone phosphate (or glycerone phosphate) from glycolysis is used by the cytosolic enzyme glycerol-3-phosphate dehydrogenase [NAD(+)] to synthesize sn-glycerol 3-phosphate. Second, the mitochondrial outer membrane enzyme glycerol-3-phosphate acyltransferase esterifies an acyl-group to the sn-1 position of sn-glycerol 3-phosphate to form 1-acyl-sn-glycerol 3-phosphate (lysophosphatidic acid or LPA). The next three steps are localized to the endoplasmic reticulum membrane. The enzyme 1-acyl-sn-glycerol-3-phosphate acyltransferase converts LPA into phosphatidic acid (1,2-diacyl-sn-glycerol 3-phosphate) by esterifying an acyl-group to the sn-2 position of the glycerol backbone. Next, magnesium-dependent phosphatidate phosphatase catalyzes the conversion of phosphatidic acid into diacylglycerol. Last, the enzyme diacylglycerol O-acyltransferase synthesizes triacylglycerol from diacylglycerol and a fatty acyl-CoA.

Reactions:
1. NADH + Dihydroxyacetone phosphate + Hydrogen Ion => NAD + Glycerol 3-phosphate; enzyme: Glycerol-3-phosphate dehydrogenase [NAD(+)], cytoplasmic (Gpd1l)
2. Palmityl-CoA + Glycerol 3-phosphate => Coenzyme A + LPA(16:0/0:0); enzyme: Glycerol-3-phosphate acyltransferase 2, mitochondrial (Gpat2)
3. Transport: LPA(16:0/0:0) [Mitochondrial Outer Membrane] => LPA(16:0/0:0) [Endoplasmic Reticulum Membrane]
4. Linoleoyl-CoA + LPA(16:0/0:0) => Coenzyme A + PA(16:0/18:2(9Z,12Z)); enzyme: 1-acylglycerol-3-phosphate O-acyltransferase 1
5. Water + PA(16:0/18:2(9Z,12Z)) => DG(16:0/18:2(9Z,12Z)/0:0) + Phosphate; enzyme: Lipin 2
6. Linoleoyl-CoA + DG(16:0/18:2(9Z,12Z)/0:0) => Coenzyme A + TG(16:0/18:2(9Z,12Z)/18:2(9Z,12Z))[iso3]; enzyme: Diacylglycerol O-acyltransferase (Dgat1)

Linked pathways:
Glycolysis via Dihydroxyacetone phosphate

Proteins:
Glycerol-3-phosphate dehydrogenase [NAD(+)] (Gpd1l, D3ZAP9); Glycerol-3-phosphate acyltransferase 2, mitochondrial (Gpat2, D3ZI76); 1-acylglycerol-3-phosphate O-acyltransferase 1; Lipin 2; Diacylglycerol O-acyltransferase 1 (Dgat1, Q9ERM3)

Metabolites:
Coenzyme A; DG(16:0/18:2(9Z,12Z)/0:0); Dihydroxyacetone phosphate; Glycerol 3-phosphate; Hydrogen Ion; LPA(16:0/0:0); Linoleoyl-CoA; NAD; NADH; PA(16:0/18:2(9Z,12Z)); Palmityl-CoA; Phosphate; TG(16:0/18:2(9Z,12Z)/18:2(9Z,12Z))[iso3]; Water

Pathway: De Novo Triacylglycerol Biosynthesis TG(16:0/18:2(9Z,12Z)/18:2(9Z,12Z)) (SMP0089254, PW090274)